pyruvate fermentation to butanol I in an organism or community that the file does not name
Subsystem of MGYG000311580.gff (ParkinsonLab/ChickenGIT_modeling), a genome-scale metabolic model of an organism or community that the file does not name. It holds 7 reactions and 3 genes.

1. Ethanol:NADP+ oxidoreductase (rxn00536_c0), EC 1.1.1.2
   NADP + Ethanol <-> H+ + NADPH + Acetaldehyde  (cytosol)
   Genes: MGYG000311580_23_27789_26698
   KEGG R00746; MetaNetX MNXR95726

2. Glycerol:NADP+ oxidoreductase (rxn00765_c0), EC 1.1.1.21, 1.1.1.139
   NADP + Glycerol <-> H+ + NADPH + D-Glyceraldehyde  (cytosol)
   Genes: MGYG000311580_16_42702_41866 or MGYG000311580_23_27789_26698
   KEGG R01041; MetaNetX MNXR95711

3. butanal:NAD+ oxidoreductase (CoA-acylating) (rxn00869_c0), EC 1.2.1.57
   NAD + CoA + Butanal <-> H+ + NADH + Butyryl-CoA  (cytosol)
   Genes: MGYG000311580_15_29660_27102
   KEGG R01172; MetaNetX MNXR96320

4. butanal:NADP+ oxidoreductase (CoA-acylating) (rxn00870_c0), EC 1.2.1.57
   NADP + CoA + Butanal <-> H+ + NADPH + Butyryl-CoA  (cytosol)
   Genes: MGYG000311580_15_29660_27102
   KEGG R01173; MetaNetX MNXR106851

5. indole-3-ethanol:NADP+ oxidoreductase (rxn01939_c0), EC 1.1.1.2
   NADP + Tryptophol <-> H+ + NADPH + Indoleacetaldehyde  (cytosol)
   Genes: MGYG000311580_23_27789_26698
   KEGG R02680; MetaNetX MNXR107662

6. 6-Hydroxyhexanoate:NADP+ oxidoreductase (rxn03546_c0), EC 1.1.1.2
   NADP + 6-Hydroxyhexanoate <-> H+ + NADPH + 6-Oxohexanoate  (cytosol)
   Genes: MGYG000311580_23_27789_26698
   KEGG R05231; MetaNetX MNXR109407

7. pyruvate ferredoxin oxidoreductase (rxn05938_c0), EC 1.2.7.1
   CO2 + H+ + Acetyl-CoA + 2 Reducedferredoxin <-> Pyruvate + CoA + 2 Oxidizedferredoxin  (cytosol)